A KEGG organism pathway
Organism: Hydrogenophaga crassostreae (Prokaryotes > Bacteria > Betaproteobacteria > Hydrogenophaga)
The steps and any description are KEGG's general ones. This genome's genes are matched to them by orthology.
Only part of this genome's gene assignments is listed here.

Reaction sequence 1
1. Acetyl-[acyl-carrier protein] + Malonyl-[acyl-carrier protein] => Acetoacetyl-[acp]. Acetyl-[acyl-carrier protein] + Malonyl-[acyl-carrier protein] <=> Acetoacetyl-[acp] + CO2 + Acyl-carrier protein (R04355, EC 2.3.1.179, 2.3.1.41). Catalysed by 3-oxoacyl-[acyl-carrier-protein] synthase I: LPB072_08615, LPB072_08670; 3-oxoacyl-[acyl-carrier-protein] synthase II: LPB072_08570, LPB072_16800.
2. Acetoacetyl-[acp] => (3R)-3-Hydroxybutanoyl-[acyl-carrier protein]. (3R)-3-Hydroxybutanoyl-[acyl-carrier protein] + NADP+ <=> Acetoacetyl-[acp] + NADPH + H+ (R04533, EC 1.1.1.100). Catalysed by 3-oxoacyl-[acyl-carrier protein] reductase: LPB072_07600, LPB072_08630, LPB072_08950, LPB072_10955, fabG (LPB072_16810).
3. (3R)-3-Hydroxybutanoyl-[acyl-carrier protein] => But-2-enoyl-[acyl-carrier protein]. (3R)-3-Hydroxybutanoyl-[acyl-carrier protein] <=> But-2-enoyl-[acyl-carrier protein] + H2O (R04428, EC 4.2.1.59). Catalysed by 3-hydroxyacyl-[acyl-carrier-protein] dehydratase: LPB072_08585, LPB072_10545.
4. But-2-enoyl-[acyl-carrier protein] => Butyryl-[acp]. Butyryl-[acp] + NAD+ <=> But-2-enoyl-[acyl-carrier protein] + NADH + H+ (R04429, EC 1.3.1.9). Catalysed by enoyl-[acyl-carrier protein] reductase I: LPB072_13120, LPB072_21830; enoyl-[acyl-carrier protein] reductase II: LPB072_15070. Alternatively: Butyryl-[acp] + NADP+ <=> But-2-enoyl-[acyl-carrier protein] + NADPH + H+ (R04430, EC 1.3.1.10). Catalysed by enoyl-[acyl-carrier protein] reductase I: LPB072_13120, LPB072_21830.
5. Butyryl-[acp] + Malonyl-[acyl-carrier protein] => 3-Oxohexanoyl-[acp]. Butyryl-[acp] + Malonyl-[acyl-carrier protein] <=> 3-Oxohexanoyl-[acp] + CO2 + Acyl-carrier protein (R04952, EC 2.3.1.179, 2.3.1.41). Catalysed by 3-oxoacyl-[acyl-carrier-protein] synthase I: LPB072_08615, LPB072_08670; 3-oxoacyl-[acyl-carrier-protein] synthase II: LPB072_08570, LPB072_16800.
6. 3-Oxohexanoyl-[acp] => (3R)-3-Hydroxyhexanoyl-[acyl-carrier protein]. (3R)-3-Hydroxyhexanoyl-[acyl-carrier protein] + NADP+ <=> 3-Oxohexanoyl-[acp] + NADPH + H+ (R04953, EC 1.1.1.100). Catalysed by 3-oxoacyl-[acyl-carrier protein] reductase: LPB072_07600, LPB072_08630, LPB072_08950, LPB072_10955, fabG.
7. (3R)-3-Hydroxyhexanoyl-[acyl-carrier protein] => trans-Hex-2-enoyl-[acp]. (3R)-3-Hydroxyhexanoyl-[acyl-carrier protein] <=> trans-Hex-2-enoyl-[acp] + H2O (R04954, EC 4.2.1.59). Catalysed by 3-hydroxyacyl-[acyl-carrier-protein] dehydratase: LPB072_08585, LPB072_10545.
8. trans-Hex-2-enoyl-[acp] => Hexanoyl-[acp]. Hexanoyl-[acp] + NAD+ <=> trans-Hex-2-enoyl-[acp] + NADH + H+ (R04955, EC 1.3.1.9). Catalysed by enoyl-[acyl-carrier protein] reductase I: LPB072_13120, LPB072_21830; enoyl-[acyl-carrier protein] reductase II: LPB072_15070. Alternatively: Hexanoyl-[acp] + NADP+ <=> trans-Hex-2-enoyl-[acp] + NADPH + H+ (R04956, EC 1.3.1.10). Catalysed by enoyl-[acyl-carrier protein] reductase I: LPB072_13120, LPB072_21830.
9. Hexanoyl-[acp] + Malonyl-[acyl-carrier protein] => 3-Oxooctanoyl-[acp]. Hexanoyl-[acp] + Malonyl-[acyl-carrier protein] <=> 3-Oxooctanoyl-[acp] + CO2 + Acyl-carrier protein (R04957, EC 2.3.1.179, 2.3.1.41). Catalysed by 3-oxoacyl-[acyl-carrier-protein] synthase I: LPB072_08615, LPB072_08670; 3-oxoacyl-[acyl-carrier-protein] synthase II: LPB072_08570, LPB072_16800.
10. 3-Oxooctanoyl-[acp] => (3R)-3-Hydroxyoctanoyl-[acyl-carrier protein]. (3R)-3-Hydroxyoctanoyl-[acyl-carrier protein] + NADP+ <=> 3-Oxooctanoyl-[acp] + NADPH + H+ (R04536, EC 1.1.1.100). Catalysed by 3-oxoacyl-[acyl-carrier protein] reductase: LPB072_07600, LPB072_08630, LPB072_08950, LPB072_10955, fabG.
11. (3R)-3-Hydroxyoctanoyl-[acyl-carrier protein] => trans-Oct-2-enoyl-[acp]. (3R)-3-Hydroxyoctanoyl-[acyl-carrier protein] <=> trans-Oct-2-enoyl-[acp] + H2O (R04537, EC 4.2.1.59). Catalysed by 3-hydroxyacyl-[acyl-carrier-protein] dehydratase: LPB072_08585, LPB072_10545.
12. trans-Oct-2-enoyl-[acp] => Octanoyl-[acp]. Octanoyl-[acp] + NAD+ <=> trans-Oct-2-enoyl-[acp] + NADH + H+ (R04958, EC 1.3.1.9). Catalysed by enoyl-[acyl-carrier protein] reductase I: LPB072_13120, LPB072_21830; enoyl-[acyl-carrier protein] reductase II: LPB072_15070. Alternatively: Octanoyl-[acp] + NADP+ <=> trans-Oct-2-enoyl-[acp] + NADPH + H+ (R04959, EC 1.3.1.10). Catalysed by enoyl-[acyl-carrier protein] reductase I: LPB072_13120, LPB072_21830.
13. Octanoyl-[acp] + Malonyl-[acyl-carrier protein] => 3-Oxodecanoyl-[acp]. Octanoyl-[acp] + Malonyl-[acyl-carrier protein] <=> 3-Oxodecanoyl-[acp] + CO2 + Acyl-carrier protein (R04960, EC 2.3.1.179, 2.3.1.41). Catalysed by 3-oxoacyl-[acyl-carrier-protein] synthase I: LPB072_08615, LPB072_08670; 3-oxoacyl-[acyl-carrier-protein] synthase II: LPB072_08570, LPB072_16800.
14. 3-Oxodecanoyl-[acp] => (3R)-3-Hydroxydecanoyl-[acyl-carrier protein]. (3R)-3-Hydroxydecanoyl-[acyl-carrier protein] + NADP+ <=> 3-Oxodecanoyl-[acp] + NADPH (R04534, EC 1.1.1.100). Catalysed by 3-oxoacyl-[acyl-carrier protein] reductase: LPB072_07600, LPB072_08630, LPB072_08950, LPB072_10955, fabG.
15. (3R)-3-Hydroxydecanoyl-[acyl-carrier protein] => trans-Dec-2-enoyl-[acp]. (3R)-3-Hydroxydecanoyl-[acyl-carrier protein] <=> trans-Dec-2-enoyl-[acp] + H2O (R04535, EC 4.2.1.59). Catalysed by 3-hydroxyacyl-[acyl-carrier-protein] dehydratase: LPB072_08585, LPB072_10545.
16. trans-Dec-2-enoyl-[acp] => Decanoyl-[acp]. Decanoyl-[acp] + NAD+ <=> trans-Dec-2-enoyl-[acp] + NADH + H+ (R04961, EC 1.3.1.9). Catalysed by enoyl-[acyl-carrier protein] reductase I: LPB072_13120, LPB072_21830; enoyl-[acyl-carrier protein] reductase II: LPB072_15070. Alternatively: Decanoyl-[acp] + NADP+ <=> trans-Dec-2-enoyl-[acp] + NADPH + H+ (R04962, EC 1.3.1.10). Catalysed by enoyl-[acyl-carrier protein] reductase I: LPB072_13120, LPB072_21830.
17. Decanoyl-[acp] + Malonyl-[acyl-carrier protein] => 3-Oxododecanoyl-[acp]. Decanoyl-[acp] + Malonyl-[acyl-carrier protein] <=> 3-Oxododecanoyl-[acp] + CO2 + Acyl-carrier protein (R04963, EC 2.3.1.179, 2.3.1.41). Catalysed by 3-oxoacyl-[acyl-carrier-protein] synthase I: LPB072_08615, LPB072_08670; 3-oxoacyl-[acyl-carrier-protein] synthase II: LPB072_08570, LPB072_16800.
18. 3-Oxododecanoyl-[acp] => (3R)-3-Hydroxydodecanoyl-[acyl-carrier protein]. (3R)-3-Hydroxydodecanoyl-[acyl-carrier protein] + NADP+ <=> 3-Oxododecanoyl-[acp] + NADPH + H+ (R04964, EC 1.1.1.100). Catalysed by 3-oxoacyl-[acyl-carrier protein] reductase: LPB072_07600, LPB072_08630, LPB072_08950, LPB072_10955, fabG.
19. (3R)-3-Hydroxydodecanoyl-[acyl-carrier protein] => trans-Dodec-2-enoyl-[acp]. (3R)-3-Hydroxydodecanoyl-[acyl-carrier protein] <=> trans-Dodec-2-enoyl-[acp] + H2O (R04965, EC 4.2.1.59). Catalysed by 3-hydroxyacyl-[acyl-carrier-protein] dehydratase: LPB072_08585, LPB072_10545.
20. trans-Dodec-2-enoyl-[acp] => Dodecanoyl-[acyl-carrier protein]. Dodecanoyl-[acyl-carrier protein] + NAD+ <=> trans-Dodec-2-enoyl-[acp] + NADH + H+ (R04724, EC 1.3.1.9). Catalysed by enoyl-[acyl-carrier protein] reductase I: LPB072_13120, LPB072_21830; enoyl-[acyl-carrier protein] reductase II: LPB072_15070. Alternatively: Dodecanoyl-[acyl-carrier protein] + NADP+ <=> trans-Dodec-2-enoyl-[acp] + NADPH + H+ (R04725, EC 1.3.1.10). Catalysed by enoyl-[acyl-carrier protein] reductase I: LPB072_13120, LPB072_21830.
21. Dodecanoyl-[acyl-carrier protein] + Malonyl-[acyl-carrier protein] => 3-Oxotetradecanoyl-[acp]. Dodecanoyl-[acyl-carrier protein] + Malonyl-[acyl-carrier protein] <=> 3-Oxotetradecanoyl-[acp] + CO2 + Acyl-carrier protein (R04726, EC 2.3.1.179, 2.3.1.41). Catalysed by 3-oxoacyl-[acyl-carrier-protein] synthase I: LPB072_08615, LPB072_08670; 3-oxoacyl-[acyl-carrier-protein] synthase II: LPB072_08570, LPB072_16800.
22. 3-Oxotetradecanoyl-[acp] => (3R)-3-Hydroxytetradecanoyl-[acyl-carrier protein]. (3R)-3-Hydroxytetradecanoyl-[acyl-carrier protein] + NADP+ <=> 3-Oxotetradecanoyl-[acp] + NADPH + H+ (R04566, EC 1.1.1.100). Catalysed by 3-oxoacyl-[acyl-carrier protein] reductase: LPB072_07600, LPB072_08630, LPB072_08950, LPB072_10955, fabG.
23. (3R)-3-Hydroxytetradecanoyl-[acyl-carrier protein] => trans-Tetradec-2-enoyl-[acp]. (3R)-3-Hydroxytetradecanoyl-[acyl-carrier protein] <=> trans-Tetradec-2-enoyl-[acp] + H2O (R04568, EC 4.2.1.59). Catalysed by 3-hydroxyacyl-[acyl-carrier-protein] dehydratase: LPB072_08585, LPB072_10545.
24. trans-Tetradec-2-enoyl-[acp] => Tetradecanoyl-[acp]. Tetradecanoyl-[acp] + NAD+ <=> trans-Tetradec-2-enoyl-[acp] + NADH + H+ (R04966, EC 1.3.1.9). Catalysed by enoyl-[acyl-carrier protein] reductase I: LPB072_13120, LPB072_21830; enoyl-[acyl-carrier protein] reductase II: LPB072_15070. Alternatively: Tetradecanoyl-[acp] + NADP+ <=> trans-Tetradec-2-enoyl-[acp] + NADPH + H+ (R04967, EC 1.3.1.10). Catalysed by enoyl-[acyl-carrier protein] reductase I: LPB072_13120, LPB072_21830.
25. Tetradecanoyl-[acp] + Malonyl-[acyl-carrier protein] => 3-Oxohexadecanoyl-[acp]. Tetradecanoyl-[acp] + Malonyl-[acyl-carrier protein] <=> 3-Oxohexadecanoyl-[acp] + CO2 + Acyl-carrier protein (R04968, EC 2.3.1.179, 2.3.1.41). Catalysed by 3-oxoacyl-[acyl-carrier-protein] synthase I: LPB072_08615, LPB072_08670; 3-oxoacyl-[acyl-carrier-protein] synthase II: LPB072_08570, LPB072_16800.
26. 3-Oxohexadecanoyl-[acp] => (3R)-3-Hydroxypalmitoyl-[acyl-carrier protein]. (3R)-3-Hydroxypalmitoyl-[acyl-carrier protein] + NADP+ <=> 3-Oxohexadecanoyl-[acp] + NADPH + H+ (R04543, EC 1.1.1.100). Catalysed by 3-oxoacyl-[acyl-carrier protein] reductase: LPB072_07600, LPB072_08630, LPB072_08950, LPB072_10955, fabG.
27. (3R)-3-Hydroxypalmitoyl-[acyl-carrier protein] => trans-Hexadec-2-enoyl-[acp]. (3R)-3-Hydroxypalmitoyl-[acyl-carrier protein] <=> trans-Hexadec-2-enoyl-[acp] + H2O (R04544, EC 4.2.1.59). Catalysed by 3-hydroxyacyl-[acyl-carrier-protein] dehydratase: LPB072_08585, LPB072_10545.
28. trans-Hexadec-2-enoyl-[acp] => Hexadecanoyl-[acp]. Hexadecanoyl-[acp] + NAD+ <=> trans-Hexadec-2-enoyl-[acp] + NADH + H+ (R04969, EC 1.3.1.9). Catalysed by enoyl-[acyl-carrier protein] reductase I: LPB072_13120, LPB072_21830; enoyl-[acyl-carrier protein] reductase II: LPB072_15070. Alternatively: Hexadecanoyl-[acp] + NADP+ <=> trans-Hexadec-2-enoyl-[acp] + NADPH + H+ (R04970, EC 1.3.1.10). Catalysed by enoyl-[acyl-carrier protein] reductase I: LPB072_13120, LPB072_21830.

Reaction sequence 2
1. Palmitoyl-CoA => trans-Hexadec-2-enoyl-CoA. Palmitoyl-CoA + FAD <=> trans-Hexadec-2-enoyl-CoA + FADH2 (R01279, EC 1.3.8.7, 1.3.8.8, 1.3.99.-). Catalysed by acyl-CoA dehydrogenase: LPB072_04190, LPB072_12045, LPB072_13020, LPB072_15380, LPB072_21165, LPB072_22105; long-chain-acyl-CoA dehydrogenase: LPB072_10970; acyl-CoA dehydrogenase: LPB072_00030.
2. trans-Hexadec-2-enoyl-CoA <=> (S)-3-Hydroxyhexadecanoyl-CoA. (S)-3-Hydroxyhexadecanoyl-CoA <=> trans-Hexadec-2-enoyl-CoA + H2O (R04738, EC 4.2.1.17). Catalysed by enoyl-CoA hydratase: LPB072_02940; 3-hydroxyacyl-CoA dehydrogenase / enoyl-CoA hydratase / 3-hydroxybutyryl-CoA epimerase: LPB072_10960.
3. (S)-3-Hydroxyhexadecanoyl-CoA <=> 3-Oxopalmitoyl-CoA. (S)-3-Hydroxyhexadecanoyl-CoA + NAD+ <=> 3-Oxopalmitoyl-CoA + NADH + H+ (R04737, EC 1.1.1.35). Catalysed by 3-hydroxyacyl-CoA dehydrogenase / enoyl-CoA hydratase / 3-hydroxybutyryl-CoA epimerase: LPB072_10960; 3-hydroxyacyl-CoA dehydrogenase: LPB072_04210, LPB072_04270, LPB072_21360.
4. 3-Oxopalmitoyl-CoA <=> Tetradecanoyl-CoA + Acetyl-CoA. Tetradecanoyl-CoA + Acetyl-CoA <=> CoA + 3-Oxopalmitoyl-CoA (R03991, EC 2.3.1.16). Catalysed by acetyl-CoA acyltransferase: LPB072_04205, LPB072_04275, LPB072_15365, LPB072_21350.
5. Tetradecanoyl-CoA => trans-Tetradec-2-enoyl-CoA. Tetradecanoyl-CoA + FAD <=> trans-Tetradec-2-enoyl-CoA + FADH2 (R03990, EC 1.3.8.7, 1.3.8.8, 1.3.99.-). Catalysed by acyl-CoA dehydrogenase: LPB072_04190, LPB072_12045, LPB072_13020, LPB072_15380, LPB072_21165, LPB072_22105; long-chain-acyl-CoA dehydrogenase: LPB072_10970; acyl-CoA dehydrogenase: LPB072_00030.
6. trans-Tetradec-2-enoyl-CoA <=> (S)-3-Hydroxytetradecanoyl-CoA. (S)-3-Hydroxytetradecanoyl-CoA <=> trans-Tetradec-2-enoyl-CoA + H2O (R04740, EC 4.2.1.17). Catalysed by enoyl-CoA hydratase: LPB072_02940; 3-hydroxyacyl-CoA dehydrogenase / enoyl-CoA hydratase / 3-hydroxybutyryl-CoA epimerase: LPB072_10960.
7. (S)-3-Hydroxytetradecanoyl-CoA <=> 3-Oxotetradecanoyl-CoA. (S)-3-Hydroxytetradecanoyl-CoA + NAD+ <=> 3-Oxotetradecanoyl-CoA + NADH (R04739, EC 1.1.1.35). Catalysed by 3-hydroxyacyl-CoA dehydrogenase / enoyl-CoA hydratase / 3-hydroxybutyryl-CoA epimerase: LPB072_10960; 3-hydroxyacyl-CoA dehydrogenase: LPB072_04210, LPB072_04270, LPB072_21360.
8. 3-Oxotetradecanoyl-CoA <=> Lauroyl-CoA + Acetyl-CoA. Lauroyl-CoA + Acetyl-CoA <=> CoA + 3-Oxotetradecanoyl-CoA (R03858, EC 2.3.1.16). Catalysed by acetyl-CoA acyltransferase: LPB072_04205, LPB072_04275, LPB072_15365, LPB072_21350.
9. Lauroyl-CoA => 2-trans-Dodecenoyl-CoA. Lauroyl-CoA + FAD <=> 2-trans-Dodecenoyl-CoA + FADH2 (R03857, EC 1.3.8.7, 1.3.8.8, 1.3.99.-). Catalysed by acyl-CoA dehydrogenase: LPB072_04190, LPB072_12045, LPB072_13020, LPB072_15380, LPB072_21165, LPB072_22105; long-chain-acyl-CoA dehydrogenase: LPB072_10970; acyl-CoA dehydrogenase: LPB072_00030.
10. 2-trans-Dodecenoyl-CoA <=> (S)-3-Hydroxydodecanoyl-CoA. (S)-3-Hydroxydodecanoyl-CoA <=> 2-trans-Dodecenoyl-CoA + H2O (R04170, EC 4.2.1.17). Catalysed by enoyl-CoA hydratase: LPB072_02940; 3-hydroxyacyl-CoA dehydrogenase / enoyl-CoA hydratase / 3-hydroxybutyryl-CoA epimerase: LPB072_10960.
11. (S)-3-Hydroxydodecanoyl-CoA <=> 3-Oxododecanoyl-CoA. (S)-3-Hydroxydodecanoyl-CoA + NAD+ <=> 3-Oxododecanoyl-CoA + NADH + H+ (R04741, EC 1.1.1.35). Catalysed by 3-hydroxyacyl-CoA dehydrogenase / enoyl-CoA hydratase / 3-hydroxybutyryl-CoA epimerase: LPB072_10960; 3-hydroxyacyl-CoA dehydrogenase: LPB072_04210, LPB072_04270, LPB072_21360.
12. 3-Oxododecanoyl-CoA <=> Decanoyl-CoA + Acetyl-CoA. Decanoyl-CoA + Acetyl-CoA <=> CoA + 3-Oxododecanoyl-CoA (R04742, EC 2.3.1.16). Catalysed by acetyl-CoA acyltransferase: LPB072_04205, LPB072_04275, LPB072_15365, LPB072_21350.
13. Decanoyl-CoA => trans-Dec-2-enoyl-CoA. Decanoyl-CoA + FAD <=> trans-Dec-2-enoyl-CoA + FADH2 (R04754, EC 1.3.8.7, 1.3.8.8, 1.3.99.-). Catalysed by acyl-CoA dehydrogenase: LPB072_04190, LPB072_12045, LPB072_13020, LPB072_15380, LPB072_21165, LPB072_22105; long-chain-acyl-CoA dehydrogenase: LPB072_10970; acyl-CoA dehydrogenase: LPB072_00030.
14. trans-Dec-2-enoyl-CoA <=> (S)-Hydroxydecanoyl-CoA. (S)-Hydroxydecanoyl-CoA <=> trans-Dec-2-enoyl-CoA + H2O (R04744, EC 4.2.1.17). Catalysed by enoyl-CoA hydratase: LPB072_02940; 3-hydroxyacyl-CoA dehydrogenase / enoyl-CoA hydratase / 3-hydroxybutyryl-CoA epimerase: LPB072_10960.
15. (S)-Hydroxydecanoyl-CoA <=> 3-Oxodecanoyl-CoA. (S)-Hydroxydecanoyl-CoA + NAD+ <=> 3-Oxodecanoyl-CoA + NADH + H+ (R04743, EC 1.1.1.35). Catalysed by 3-hydroxyacyl-CoA dehydrogenase: LPB072_04210, LPB072_04270, LPB072_21360.
16. 3-Oxodecanoyl-CoA <=> Octanoyl-CoA + Acetyl-CoA. Octanoyl-CoA + Acetyl-CoA <=> CoA + 3-Oxodecanoyl-CoA (R03778, EC 2.3.1.16). Catalysed by acetyl-CoA acyltransferase: LPB072_04205, LPB072_04275, LPB072_15365, LPB072_21350.
17. Octanoyl-CoA => trans-Oct-2-enoyl-CoA. Octanoyl-CoA + FAD <=> trans-Oct-2-enoyl-CoA + FADH2 (R03777, EC 1.3.8.7, 1.3.8.8, 1.3.99.-). Catalysed by acyl-CoA dehydrogenase: LPB072_04190, LPB072_12045, LPB072_13020, LPB072_15380, LPB072_21165, LPB072_22105; long-chain-acyl-CoA dehydrogenase: LPB072_10970; acyl-CoA dehydrogenase: LPB072_00030.
18. trans-Oct-2-enoyl-CoA <=> (S)-3-Hydroxyoctanoyl-CoA. (S)-3-Hydroxyoctanoyl-CoA <=> trans-Oct-2-enoyl-CoA + H2O (R04746, EC 4.2.1.17). Catalysed by enoyl-CoA hydratase: LPB072_02940; 3-hydroxyacyl-CoA dehydrogenase / enoyl-CoA hydratase / 3-hydroxybutyryl-CoA epimerase: LPB072_10960.
19. (S)-3-Hydroxyoctanoyl-CoA <=> 3-Oxooctanoyl-CoA. (S)-3-Hydroxyoctanoyl-CoA + NAD+ <=> 3-Oxooctanoyl-CoA + NADH + H+ (R04745, EC 1.1.1.35). Catalysed by 3-hydroxyacyl-CoA dehydrogenase / enoyl-CoA hydratase / 3-hydroxybutyryl-CoA epimerase: LPB072_10960; 3-hydroxyacyl-CoA dehydrogenase: LPB072_04210, LPB072_04270, LPB072_21360.
20. 3-Oxooctanoyl-CoA <=> Hexanoyl-CoA + Acetyl-CoA. Hexanoyl-CoA + Acetyl-CoA <=> CoA + 3-Oxooctanoyl-CoA (R04747, EC 2.3.1.16). Catalysed by acetyl-CoA acyltransferase: LPB072_04205, LPB072_04275, LPB072_15365, LPB072_21350.
21. Hexanoyl-CoA => trans-Hex-2-enoyl-CoA. Hexanoyl-CoA + FAD <=> trans-Hex-2-enoyl-CoA + FADH2 (R04751, EC 1.3.8.1, 1.3.8.7, 1.3.8.8, 1.3.99.-). Catalysed by butyryl-CoA dehydrogenase: LPB072_20365; acyl-CoA dehydrogenase: LPB072_04190, LPB072_12045, LPB072_13020, LPB072_15380, LPB072_21165, LPB072_22105; long-chain-acyl-CoA dehydrogenase: LPB072_10970; acyl-CoA dehydrogenase: LPB072_00030.
22. trans-Hex-2-enoyl-CoA <=> (S)-Hydroxyhexanoyl-CoA. (S)-Hydroxyhexanoyl-CoA <=> trans-Hex-2-enoyl-CoA + H2O (R04749, EC 4.2.1.17). Catalysed by enoyl-CoA hydratase: LPB072_02940; 3-hydroxyacyl-CoA dehydrogenase / enoyl-CoA hydratase / 3-hydroxybutyryl-CoA epimerase: LPB072_10960.
23. (S)-Hydroxyhexanoyl-CoA <=> 3-Oxohexanoyl-CoA. (S)-Hydroxyhexanoyl-CoA + NAD+ <=> 3-Oxohexanoyl-CoA + NADH + H+ (R04748, EC 1.1.1.35). Catalysed by 3-hydroxyacyl-CoA dehydrogenase / enoyl-CoA hydratase / 3-hydroxybutyryl-CoA epimerase: LPB072_10960; 3-hydroxyacyl-CoA dehydrogenase: LPB072_04210, LPB072_04270, LPB072_21360.
24. 3-Oxohexanoyl-CoA <=> Butanoyl-CoA + Acetyl-CoA. Acetyl-CoA + Butanoyl-CoA <=> CoA + 3-Oxohexanoyl-CoA (R01177, EC 2.3.1.16, 2.3.1.9). Catalysed by acetyl-CoA C-acetyltransferase: LPB072_04205, LPB072_04275, LPB072_06915, LPB072_09725, LPB072_10965, LPB072_16180, LPB072_20390; acetyl-CoA acyltransferase: LPB072_04205, LPB072_04275, LPB072_15365, LPB072_21350.
25. Butanoyl-CoA <=> Crotonoyl-CoA. Butanoyl-CoA + FAD <=> FADH2 + Crotonoyl-CoA (R01175, EC 1.3.8.1, 1.3.8.7, 1.3.99.-). Catalysed by butyryl-CoA dehydrogenase: LPB072_20365; acyl-CoA dehydrogenase: LPB072_04190, LPB072_12045, LPB072_13020, LPB072_15380, LPB072_21165, LPB072_22105; acyl-CoA dehydrogenase: LPB072_00030.
26. Crotonoyl-CoA <=> (S)-3-Hydroxybutanoyl-CoA. (S)-3-Hydroxybutanoyl-CoA <=> Crotonoyl-CoA + H2O (R03026, EC 4.2.1.17). Catalysed by enoyl-CoA hydratase: LPB072_02940; 3-hydroxyacyl-CoA dehydrogenase / enoyl-CoA hydratase / 3-hydroxybutyryl-CoA epimerase: LPB072_10960.
27. (S)-3-Hydroxybutanoyl-CoA <=> Acetoacetyl-CoA. (S)-3-Hydroxybutanoyl-CoA + NAD+ <=> Acetoacetyl-CoA + NADH + H+ (R01975, EC 1.1.1.35). Catalysed by 3-hydroxyacyl-CoA dehydrogenase / enoyl-CoA hydratase / 3-hydroxybutyryl-CoA epimerase: LPB072_10960; 3-hydroxyacyl-CoA dehydrogenase: LPB072_04210, LPB072_04270, LPB072_21360.
28. Acetoacetyl-CoA <=> Acetyl-CoA. 2 Acetyl-CoA <=> CoA + Acetoacetyl-CoA (R00238, EC 2.3.1.16, 2.3.1.9). Catalysed by acetyl-CoA C-acetyltransferase: LPB072_04205, LPB072_04275, LPB072_06915, LPB072_09725, LPB072_10965, LPB072_16180, LPB072_20390; acetyl-CoA acyltransferase: LPB072_04205, LPB072_04275, LPB072_15365, LPB072_21350.

Reaction sequence 3 (genes listed for only part of it)
1. Acetyl-CoA => Malonyl-CoA. ATP + Acetyl-CoA + HCO3- <=> ADP + Orthophosphate + Malonyl-CoA (R00742, EC 6.4.1.2). Catalysed by acetyl-CoA carboxylase, biotin carboxylase subunit: LPB072_00815, LPB072_20790; acetyl-CoA carboxylase carboxyl transferase subunit alpha: LPB072_08895; acetyl-CoA carboxylase carboxyl transferase subunit beta: LPB072_16720; acetyl-CoA carboxylase biotin carboxyl carrier protein: LPB072_00110, LPB072_00820, LPB072_20795.
2. Malonyl-CoA => Malonyl-[acyl-carrier protein]. Malonyl-CoA + Acyl-carrier protein <=> CoA + Malonyl-[acyl-carrier protein] (R01626, EC 2.3.1.39). Catalysed by [acyl-carrier-protein] S-malonyltransferase: LPB072_16815.
3. From the substrate of step 1: Acetyl-CoA => Acetyl-[acyl-carrier protein]. Reaction R01624.
4. Acetyl-[acyl-carrier protein] + Malonyl-[acyl-carrier protein] => Acetoacetyl-[acp]. Reaction R04355 (LPB072_08615, LPB072_08670, LPB072_08570, LPB072_16800), as in step 1 of reaction sequence 1.
- Alternative to steps 3-4: Acetyl-CoA + Malonyl-[acyl-carrier protein] => Acetoacetyl-[acp]. Acetyl-CoA + Malonyl-[acyl-carrier protein] <=> Acetoacetyl-[acp] + CoA + CO2 (R10707, EC 2.3.1.180). Catalysed by 3-oxoacyl-[acyl-carrier-protein] synthase III: LPB072_08640, LPB072_16820.

Further reactions
- Hexadecanoic acid => Palmitoyl-CoA. ATP + Hexadecanoic acid + CoA <=> AMP + Palmitoyl-CoA + Diphosphate (R01280, EC 6.2.1.3). Catalysed by long-chain-fatty-acid---CoA ligase: LPB072_02370, LPB072_02755, LPB072_04365, LPB072_07425, LPB072_20590, LPB072_21135.
- Hexadecanoyl-[acp] => 3-Oxostearoyl-[acp]. Hexadecanoyl-[acp] + Malonyl-[acyl-carrier protein] <=> 3-Oxostearoyl-[acp] + Acyl-carrier protein + CO2 (R07762, EC 2.3.1.179, 2.3.1.41). Catalysed by 3-oxoacyl-[acyl-carrier-protein] synthase I: LPB072_08615, LPB072_08670; 3-oxoacyl-[acyl-carrier-protein] synthase II: LPB072_08570, LPB072_16800.
- 3-Oxostearoyl-[acp] => (3R)-3-Hydroxyoctadecanoyl-[acyl-carrier protein]. 3-Oxostearoyl-[acp] + NADPH + H+ <=> (3R)-3-Hydroxyoctadecanoyl-[acyl-carrier protein] + NADP+ (R07763, EC 1.1.1.100). Catalysed by 3-oxoacyl-[acyl-carrier protein] reductase: LPB072_07600, LPB072_08630, LPB072_08950, LPB072_10955, fabG.
- (3R)-3-Hydroxyoctadecanoyl-[acyl-carrier protein] => (2E)-Octadecenoyl-[acp]. (3R)-3-Hydroxyoctadecanoyl-[acyl-carrier protein] <=> (2E)-Octadecenoyl-[acp] + H2O (R07764, EC 2.3.1.-, 4.2.1.-). Catalysed by 3-hydroxyacyl-[acyl-carrier-protein] dehydratase: LPB072_08585, LPB072_10545.
- (2E)-Octadecenoyl-[acp] => Octadecanoyl-[acyl-carrier protein]. (2E)-Octadecenoyl-[acp] + NADH + H+ <=> Octadecanoyl-[acyl-carrier protein] + NAD+ (R07765, EC 1.3.1.9). Catalysed by enoyl-[acyl-carrier protein] reductase I: LPB072_13120, LPB072_21830; enoyl-[acyl-carrier protein] reductase II: LPB072_15070.
- Links Stearoyl-CoA and Oleoyl-CoA. Stearoyl-CoA + 2 Ferrocytochrome b5 + Oxygen + 2 H+ <=> Oleoyl-CoA + 2 Ferricytochrome b5 + 2 H2O (R02222, EC 1.14.19.1). Catalysed by stearoyl-CoA desaturase (Delta-9 desaturase): LPB072_05650.

Name of this pathway: Fatty acid metabolism - Hydrogenophaga crassostreae
KEGG pathway hyl01212
Class: Pathway map

Modules complete in this genome
- beta-Oxidation, acyl-CoA synthesis (M00086)
- Fatty acid biosynthesis, initiation (M00082)
- Fatty acid biosynthesis, elongation (M00083)
- beta-Oxidation (M00087)
